One subsystem of Ochrobactrum_SEED_model (davidarturolr/BCOM4102), a genome-scale metabolic model of an organism or community that the file does not name: 97 reactions and 53 genes.
The model file names no subsystems; reactions are grouped by the subsystem or pathway that their identifiers have in BiGG, VMH, KEGG or MetaCyc, so a group may be only a fragment of its pathway.

- 2 H+ [cytosol_0] + H2 [cytosol_0] + Ubiquinone-8 [cytosol_0] <=> 2 H+ [extracellular_0] + Ubiquinol-8 [cytosol_0]. hydrogenase (ubiquinone-8: 2 protons) (EC 1.18.99.1), encoded by unknown genes and fig|6666666.757263.peg.982 and unknown genes.
- H2O [cytosol_0] + ATP [cytosol_0] + L-methionine R-oxide [extracellular_0] => ADP [cytosol_0] + Phosphate [cytosol_0] + H+ [cytosol_0] + L-methionine R-oxide [cytosol_0]. L-methionine R-oxide transport via ABC system, encoded by unknown gene and fig|6666666.757263.peg.1462 and unknown gene.
- Glycine [extracellular_0] + H+ [extracellular_0] <=> Glycine [cytosol_0] + H+ [cytosol_0]. glycine transport in/out via proton symport (EC 2.A.3.1.-), encoded by fig|6666666.757263.peg.600.
- Phosphoenolpyruvate [cytosol_0] + Salicin [extracellular_0] <=> Pyruvate [cytosol_0] + Salicin-6P [cytosol_0]. salicin transport via PEP:Pyr PTS, encoded by unknown genes and fig|6666666.757263.peg.860 and unknown gene.
- Phosphoenolpyruvate [cytosol_0] + GLUM [extracellular_0] <=> Pyruvate [cytosol_0] + D-Glucosamine phosphate [cytosol_0]. D-glucosamine transport via PEP:Pyr PTS, encoded by fig|6666666.757263.peg.860 and unknown gene.
- Phosphoenolpyruvate [cytosol_0] + D-Fructose [extracellular_0] <=> Pyruvate [cytosol_0] + D-fructose-1-phosphate [cytosol_0]. D-fructose transport via PEP:Pyr PTS, encoded by unknown genes and fig|6666666.757263.peg.860 and unknown genes.
- Phosphoenolpyruvate [cytosol_0] + D-Mannitol [extracellular_0] <=> Pyruvate [cytosol_0] + D-mannitol-1-phosphate [cytosol_0]. mannitol transport via PEP:Pyr PTS, encoded by fig|6666666.757263.peg.860 and unknown genes.
- Phosphoenolpyruvate [cytosol_0] + Maltose [extracellular_0] <=> Pyruvate [cytosol_0] + maltose-6-phosphate [cytosol_0]. maltose transport via PEP:Pyr PTS, encoded by unknown genes and fig|6666666.757263.peg.860.
- Phosphoenolpyruvate [cytosol_0] + Sucrose [extracellular_0] <=> Pyruvate [cytosol_0] + 6-Phosphosucrose [cytosol_0]. sucrose transport via PEP:Pyr PTS, encoded by unknown genes and fig|6666666.757263.peg.860.
- Phosphoenolpyruvate [cytosol_0] + Dulcose [extracellular_0] <=> Pyruvate [cytosol_0] + Galactitol 1-phosphate [cytosol_0]. Galactitol transport via PEP:Pyr PTS, encoded by fig|6666666.757263.peg.857 and fig|6666666.757263.peg.855 and fig|6666666.757263.peg.856 and unknown gene and fig|6666666.757263.peg.860.
- Phosphoenolpyruvate [cytosol_0] + N-Acetyl-D-glucosamine [extracellular_0] <=> Pyruvate [cytosol_0] + N-Acetyl-D-glucosamine 6-phosphate [cytosol_0]. N-Acetyl-D-glucosamine transport via PEP:Pyr PTS, encoded by unknown genes and fig|6666666.757263.peg.860 and unknown gene.
- Phosphoenolpyruvate [cytosol_0] + Ursin [extracellular_0] <=> Pyruvate [cytosol_0] + Arbutin-6P [cytosol_0]. arbutin transport via PEP:Pyr PTS, encoded by unknown genes and fig|6666666.757263.peg.860.
- Phosphoenolpyruvate [cytosol_0] + Sorbitol [extracellular_0] <=> Pyruvate [cytosol_0] + Sorbitol 6-phosphate [cytosol_0]. D-sorbitol transport via PEP:Pyr PTS, encoded by fig|6666666.757263.peg.863 and unknown gene and fig|6666666.757263.peg.860 and unknown gene and fig|6666666.757263.peg.861.
- Phosphoenolpyruvate [cytosol_0] + D-Mannose [extracellular_0] <=> Pyruvate [cytosol_0] + D-mannose-6-phosphate [cytosol_0]. D-mannose transport via PEP:Pyr PTS, encoded by unknown genes and fig|6666666.757263.peg.860.
- D-Glucose [extracellular_0] + Phosphoenolpyruvate [cytosol_0] <=> Pyruvate [cytosol_0] + D-glucose-6-phosphate [cytosol_0]. D glucose transport via PEP Pyr PTS, encoded by unknown genes and fig|6666666.757263.peg.860 and unknown genes.
- Phosphoenolpyruvate [cytosol_0] + TRHL [extracellular_0] <=> Pyruvate [cytosol_0] + Trehalose 6-phosphate [cytosol_0]. trehalose transport via PEP:Pyr PTS, encoded by unknown gene and fig|6666666.757263.peg.860 and unknown genes.
- H2O [cytosol_0] + ATP [cytosol_0] + Glycerol-3-phosphate [extracellular_0] => ADP [cytosol_0] + Phosphate [cytosol_0] + H+ [cytosol_0] + Glycerol-3-phosphate [cytosol_0]. ATP phosphohydrolase glycerol 3 phosphate importing (EC 3.6.3.20, 7.6.2.j), encoded by (fig|6666666.757263.peg.1363 or fig|6666666.757263.peg.1216) or (fig|6666666.757263.peg.1215 or fig|6666666.757263.peg.1362) or (fig|6666666.757263.peg.1214 or fig|6666666.757263.peg.1361).
- H2O [cytosol_0] => H2O [extracellular_0]. H2Ot5, encoded by unknown gene.
- L-Arginine [extracellular_0] + Ornithine [cytosol_0] <=> L-Arginine [cytosol_0] + Ornithine [extracellular_0]. arginine/ornithine antiporter, encoded by fig|6666666.757263.peg.53 or fig|6666666.757263.peg.158.
- H2O [cytosol_0] + ATP [cytosol_0] + L-Methionine [extracellular_0] => ADP [cytosol_0] + Phosphate [cytosol_0] + L-Methionine [cytosol_0] + H+ [cytosol_0]. nonpolar amino acid transporting ATPase (EC 3.6.3.22), encoded by unknown genes and fig|6666666.757263.peg.1462.
- 0.5 O2 [cytosol_0] + 2.5 H+ [cytosol_0] + Ubiquinol-8 [cytosol_0] => H2O [cytosol_0] + 2.5 H+ [extracellular_0] + Ubiquinone-8 [cytosol_0]. cytochrome oxidase bo3 (ubiquinol-8: 2.5 protons), encoded by fig|6666666.757263.peg.983 and fig|6666666.757263.peg.982.
- H2O [cytosol_0] + ATP [cytosol_0] + Zn2+ [extracellular_0] => ADP [cytosol_0] + Phosphate [cytosol_0] + Zn2+ [cytosol_0] + H+ [cytosol_0]. zinc transport via ABC system (EC 3.A.1.15.-, 7.2.2.s), encoded by unknown genes and fig|6666666.757263.peg.358.
- fe3 [extracellular_0] => fe3 [cytosol_0]. FE3t4, encoded by (fig|6666666.757263.peg.1324 or fig|6666666.757263.peg.1322) and fig|6666666.757263.peg.1323.
- H2O [cytosol_0] + ATP [cytosol_0] + L-Histidine [extracellular_0] => ADP [cytosol_0] + Phosphate [cytosol_0] + H+ [cytosol_0] + L-Histidine [cytosol_0]. ATP phosphohydrolase polar amino acid importing (EC 3.6.3.21), encoded by fig|6666666.757263.peg.553.
- H+ [extracellular_0] + D-Serine [extracellular_0] <=> H+ [cytosol_0] + D-Serine [cytosol_0]. D serine transport via proton symport (EC 2.A.3.1.-), encoded by fig|6666666.757263.peg.600.
- H2O [cytosol_0] + ATP [cytosol_0] + Spermidine [extracellular_0] => ADP [cytosol_0] + Phosphate [cytosol_0] + H+ [cytosol_0] + Spermidine [cytosol_0]. spermidine transport via ABC system (EC 3.6.3.31), encoded by fig|6666666.757263.peg.1419 and unknown genes and (fig|6666666.757263.peg.1291 or fig|6666666.757263.peg.1420) and fig|6666666.757263.peg.1418 and unknown gene.
- L-Serine [extracellular_0] + H+ [extracellular_0] <=> L-Serine [cytosol_0] + H+ [cytosol_0]. SERt2 (EC 2.A.42.-.-), encoded by fig|6666666.757263.peg.600.
- H2O [cytosol_0] + ATP [cytosol_0] + Ferrichrome [extracellular_0] => ADP [cytosol_0] + Phosphate [cytosol_0] + H+ [cytosol_0] + Ferrichrome [cytosol_0]. ferrichrome transport via ABC system, encoded by (fig|6666666.757263.peg.919 or fig|6666666.757263.peg.61 or fig|6666666.757263.peg.56) and (fig|6666666.757263.peg.920 or fig|6666666.757263.peg.65) and fig|6666666.757263.peg.62 and unknown gene.
- H2O [cytosol_0] + ATP [cytosol_0] + D-Methionine [extracellular_0] => ADP [cytosol_0] + Phosphate [cytosol_0] + H+ [cytosol_0] + D-Methionine [cytosol_0]. D methionine transport via ABC system (EC 7.4.2.j), encoded by unknown genes and fig|6666666.757263.peg.1462.
- Formate [cytosol_0] + 3 H+ [cytosol_0] + Ubiquinone-8 [cytosol_0] => CO2 [cytosol_0] + 2 H+ [extracellular_0] + Ubiquinol-8 [cytosol_0]. formate dehydrogenase (quinone-8: 2 protons) (EC 1.2.2.1), encoded by unknown gene and fig|6666666.757263.peg.96 and unknown genes and (fig|6666666.757263.peg.95 or fig|6666666.757263.peg.94) and unknown gene and fig|6666666.757263.peg.97.
- H2O [cytosol_0] + ATP [cytosol_0] + Putrescine [extracellular_0] => ADP [cytosol_0] + Phosphate [cytosol_0] + H+ [cytosol_0] + Putrescine [cytosol_0]. putrescine transport via ABC system (EC 3.6.3.31), encoded by unknown gene and fig|6666666.757263.peg.1418 and (fig|6666666.757263.peg.1420 or fig|6666666.757263.peg.1291) and unknown genes and fig|6666666.757263.peg.1419.
- H2O [cytosol_0] + ATP [cytosol_0] + Amylotriose [extracellular_0] => ADP [cytosol_0] + Phosphate [cytosol_0] + H+ [cytosol_0] + Amylotriose [cytosol_0]. ATP phosphohydrolase disaccharide importing (EC 3.6.3.18), encoded by unknown gene and fig|6666666.757263.peg.108 and unknown genes.
- H+ [extracellular_0] + D-Alanine [extracellular_0] <=> H+ [cytosol_0] + D-Alanine [cytosol_0]. D alanine transport via proton symport (EC 2.A.3.1.-), encoded by fig|6666666.757263.peg.600 or (unknown gene and fig|6666666.757263.peg.600).
- H+ [extracellular_0] + Galactose [extracellular_0] <=> H+ [cytosol_0] + Galactose [cytosol_0]. D-galactose transport in via proton symport, encoded by fig|6666666.757263.peg.487.
- H+ [extracellular_0] + D-Galactonate [extracellular_0] <=> H+ [cytosol_0] + D-Galactonate [cytosol_0]. D-galactonate transport via proton symport, reversible, encoded by fig|6666666.757263.peg.245.
- H2O [cytosol_0] + ATP [cytosol_0] + Mg [extracellular_0] => ADP [cytosol_0] + Phosphate [cytosol_0] + H+ [cytosol_0] + Mg [cytosol_0]. Mg2 plus importing ATPase (EC 3.6.3.2, 7.2.2.m), encoded by unknown gene.
- H2O [cytosol_0] + ATP [cytosol_0] + K+ [extracellular_0] => ADP [cytosol_0] + Phosphate [cytosol_0] + H+ [cytosol_0] + K+ [cytosol_0]. K plus importing ATPase (EC 3.6.3.10, 3.6.3.12, 7.2.2.d), encoded by fig|6666666.757263.peg.1271 or fig|6666666.757263.peg.1270 or fig|6666666.757263.peg.1272.
- H2O [cytosol_0] + ATP [cytosol_0] + Maltose [extracellular_0] => ADP [cytosol_0] + Phosphate [cytosol_0] + H+ [cytosol_0] + Maltose [cytosol_0]. Maltose-ABC transport (EC 3.6.3.18, 3.6.3.19, 3.A.1.1.-), encoded by fig|6666666.757263.peg.108.
- H2O [cytosol_0] + ATP [cytosol_0] + fe3 [extracellular_0] => ADP [cytosol_0] + Phosphate [cytosol_0] + H+ [cytosol_0] + fe3 [cytosol_0]. ATP phosphohydrolase ferric ion transporting (EC 3.6.3.30, 7.2.2.e), encoded by unknown gene.
- H+ [cytosol_0] + Na+ [extracellular_0] <=> H+ [extracellular_0] + Na+ [cytosol_0]. Proton sodium antiport, encoded by fig|6666666.757263.peg.55 and unknown gene.
- H2O [cytosol_0] + ATP [cytosol_0] + L-Methionine S-oxide [extracellular_0] => ADP [cytosol_0] + Phosphate [cytosol_0] + H+ [cytosol_0] + L-Methionine S-oxide [cytosol_0]. L-methionine S-oxide transport via ABC system, encoded by unknown gene and fig|6666666.757263.peg.1462 and unknown gene.
- Cl- [cytosol_0] <=> Cl- [extracellular_0]. chlorideion transport out via diffusion, encoded by fig|6666666.757263.peg.270.
- Phosphate [extracellular_0] + 3 Na+ [extracellular_0] <=> Phosphate [cytosol_0] + 3 Na+ [cytosol_0]. phosphate transport inout via three Na plus symporter (EC 2.A.58.-.-), encoded by fig|6666666.757263.peg.21.
- 0.5 O2 [cytosol_0] + 2 H+ [cytosol_0] + Menaquinol 8 [cytosol_0] => H2O [cytosol_0] + 2 H+ [extracellular_0] + Menaquinone 8 [cytosol_0]. cytochrome oxidase bd (menaquinol-8: 2 protons), encoded by fig|6666666.757263.peg.982 or fig|6666666.757263.peg.983.
- H+ [extracellular_0] + HYXN [extracellular_0] <=> H+ [cytosol_0] + HYXN [cytosol_0]. Hypoxanthine ion-coupled transport, encoded by fig|6666666.757263.peg.1220.
- H2O [cytosol_0] + ATP [cytosol_0] + Maltohexaose [extracellular_0] => ADP [cytosol_0] + Phosphate [cytosol_0] + H+ [cytosol_0] + Maltohexaose [cytosol_0]. maltohexaose transport via ABC system, encoded by fig|6666666.757263.peg.108.
- H2O [cytosol_0] + ATP [cytosol_0] + BIOT [extracellular_0] => ADP [cytosol_0] + Phosphate [cytosol_0] + H+ [cytosol_0] + BIOT [cytosol_0]. Biotin ABC transporter, encoded by fig|6666666.757263.peg.197.
- H2O [cytosol_0] + ATP [cytosol_0] + Mn2+ [extracellular_0] => ADP [cytosol_0] + Phosphate [cytosol_0] + Mn2+ [cytosol_0] + H+ [cytosol_0]. ABC type manganese permease complex (EC 3.6.3.35, 3.A.1.15.-, 7.2.2.c), encoded by fig|6666666.757263.peg.736 and fig|6666666.757263.peg.734 and fig|6666666.757263.peg.737 and fig|6666666.757263.peg.735.
- O2 [extracellular_0] <=> O2 [cytosol_0]. O2 transport via diffusion, encoded by unknown gene.
- L-Lysine [cytosol_0] + H+ [extracellular_0] <=> L-Lysine [extracellular_0] + H+ [cytosol_0]. L lysine transport out via proton antiport reversible, encoded by fig|6666666.757263.peg.483.
- CO2 [extracellular_0] <=> CO2 [cytosol_0]. CO2 transporter via diffusion, encoded by unknown gene.
- H+ [extracellular_0] + S-Adenosyl-L-methionine [extracellular_0] => S-Adenosyl-L-methionine [cytosol_0] + H+ [cytosol_0]. S adenosylmethionine permease SAM3, encoded by unknown gene.
- Cytidine [extracellular_0] + Na+ [extracellular_0] => Na+ [cytosol_0] + Cytidine [cytosol_0]. cytidine transport in via sodium symport, encoded by unknown gene.
- Menaquinone 7 [extracellular_0] => Menaquinone 7 [cytosol_0]. Menaquinone transport, encoded by unknown gene.
- N-Acetyl-D-glucosamine [extracellular_0] + H+ [extracellular_0] => H+ [cytosol_0] + N-Acetyl-D-glucosamine [cytosol_0]. Transport of N acetylglucosamine extracellular, encoded by unknown gene.
- Riboflavin [extracellular_0] + H+ [extracellular_0] => Riboflavin [cytosol_0] + H+ [cytosol_0]. riboflavin transport in via proton symport, encoded by unknown gene.
- H+ [cytosol_0] + Ca2+ [extracellular_0] => Ca2+ [cytosol_0] + H+ [extracellular_0]. calcium transport in/out via proton antiporter (EC 2.A.19.-.-), encoded by unknown gene.
- 2.8 H+ [extracellular_0] + 2-Demethylmenaquinol 8 [cytosol_0] + NAD [cytosol_0] => NADH [cytosol_0] + 2-Demethylmenaquinone 8 [cytosol_0] + 3.8 H+ [cytosol_0]. NADH dehydrogenase (demethylmenaquinone-8 & 2.8 protons) (EC 1.6.5.3), encoded by unknown gene.
- Heme [extracellular_0] + ATP [cytosol_0] + H2O [cytosol_0] => H+ [cytosol_0] + ADP [cytosol_0] + Heme [cytosol_0] + Phosphate [cytosol_0]. Heme transport via ABC system, encoded by unknown gene.
- H+ [extracellular_0] + L-Arginine [extracellular_0] => H+ [cytosol_0] + L-Arginine [cytosol_0]. ARGt2, encoded by unknown gene.
- Myristic acid [extracellular_0] + H+ [extracellular_0] => Myristic acid [cytosol_0] + H+ [cytosol_0]. Tetradecanoate transport via proton symport, encoded by unknown gene.
- H+ [extracellular_0] + L-Valine [extracellular_0] => L-Valine [cytosol_0] + H+ [cytosol_0]. L-valine transport in via proton symport, encoded by unknown gene.
- ddca [extracellular_0] => ddca [cytosol_0]. Fatty acid permease, encoded by unknown gene.
- H+ [extracellular_0] + L-Leucine [extracellular_0] => H+ [cytosol_0] + L-Leucine [cytosol_0]. Branched chain amino acid:H+ symporter (Leucine), encoded by unknown gene.
- Cu2+ [extracellular_0] => Cu2+ [cytosol_0]. copper uptake, encoded by unknown gene.
- Palmitate [extracellular_0] + H+ [extracellular_0] => H+ [cytosol_0] + Palmitate [cytosol_0]. Hexadecanoate transport via proton symport, encoded by unknown gene.
- H+ [extracellular_0] + L-Asparagine [extracellular_0] => L-Asparagine [cytosol_0] + H+ [cytosol_0]. L-asparagine transport in via proton symport, encoded by unknown gene.
- 3',5'-Cyclic CMP [extracellular_0] + H+ [extracellular_0] => H+ [cytosol_0] + 3',5'-Cyclic CMP [cytosol_0]. Cytidine- 3',5'-Cyclic Monophosphate transport in via proton symport, encoded by unknown gene.
- Oxidized glutathione [extracellular_0] => Oxidized glutathione [cytosol_0]. oxidized glutathione irreversible uniport, encoded by unknown gene.
- N2 [cytosol_0] => N2 [extracellular_0]. Nitrogen exchange, diffusion, encoded by unknown gene.
- 2 H+ [extracellular_0] + Dephospho-CoA [extracellular_0] => Dephospho-CoA [cytosol_0] + 2 H+ [cytosol_0]. Dephospho-CoA transporter, encoded by unknown gene.
- NADP [extracellular_0] => NADP [cytosol_0]. NADP transporter, encoded by unknown gene.
- H+ [extracellular_0] + Sulfate [extracellular_0] => H+ [cytosol_0] + Sulfate [cytosol_0]. sulfate transport in via proton symport (EC 2.A.53.-.-), encoded by unknown gene.
- ocdca [extracellular_0] + H+ [extracellular_0] => H+ [cytosol_0] + ocdca [cytosol_0]. Octadecanoate transport via proton symport, encoded by unknown gene.
- TTP [extracellular_0] => TTP [cytosol_0]. dTTP reversible uniport, encoded by unknown gene.
- H2O [cytosol_0] + ATP [cytosol_0] + meso-2,6-Diaminopimelate [extracellular_0] => meso-2,6-Diaminopimelate [cytosol_0] + Phosphate [cytosol_0] + H+ [cytosol_0] + ADP [cytosol_0]. M-diaminopimelic acid ABC transport (EC 7.4.2.-), encoded by unknown gene.
- H+ [extracellular_0] + Deoxycytidine [extracellular_0] => H+ [cytosol_0] + Deoxycytidine [cytosol_0]. Transport of deoxycytidine extracellular, encoded by unknown gene.
- H+ [extracellular_0] + Nitrite [extracellular_0] => Nitrite [cytosol_0] + H+ [cytosol_0]. nitrite transport in via proton symport reversible, encoded by unknown gene.
- H+ [extracellular_0] + L-Isoleucine [extracellular_0] => H+ [cytosol_0] + L-Isoleucine [cytosol_0]. Branched chain amino acid:H+ symporter (Isoleucine), encoded by unknown gene.
- AMP [extracellular_0] + H+ [extracellular_0] => H+ [cytosol_0] + AMP [cytosol_0]. AMP transport in/out via proton symport, encoded by unknown gene.
- H+ [extracellular_0] + L-Phenylalanine [extracellular_0] => H+ [cytosol_0] + L-Phenylalanine [cytosol_0]. PHEt6 (EC 2.A.3.1.-), encoded by unknown gene.
- H+ [extracellular_0] + L-Tryptophan [extracellular_0] => H+ [cytosol_0] + L-Tryptophan [cytosol_0]. L-tryptophan transport in via proton symport (EC 2.A.3.1.-), encoded by unknown gene.
- dGTP [extracellular_0] => dGTP [cytosol_0]. Dinucleoside transport (dGTP), encoded by unknown gene.
- Niacin [cytosol_0] => Niacin [extracellular_0]. Nicotinate transport Plasma membrane, encoded by unknown gene.
- Co2+ [extracellular_0] => Co2+ [cytosol_0]. cobalt transport in/out via permease (no H+), encoded by unknown gene.
- Cobinamide [extracellular_0] + H2O [cytosol_0] + ATP [cytosol_0] => H+ [cytosol_0] + ADP [cytosol_0] + Phosphate [cytosol_0] + Cobinamide [cytosol_0]. Cobinamide transport via ABC system (EC 7.6.2.g), encoded by unknown gene.
- Folate [extracellular_0] + H+ [extracellular_0] => H+ [cytosol_0] + Folate [cytosol_0]. folate transport via proton simport, encoded by unknown gene.
- ADP [cytosol_0] + H+ [cytosol_0] + ACTN [extracellular_0] + Phosphate [cytosol_0] => ATP [cytosol_0] + H2O [cytosol_0] + ACTN [cytosol_0]. acetoin efflux  via ABC system, encoded by unknown gene.
- dATP [extracellular_0] => dATP [cytosol_0]. Dinucleoside transport (dATP), encoded by unknown gene.
- H+ [extracellular_0] + Thiamin [extracellular_0] => Thiamin [cytosol_0] + H+ [cytosol_0]. Thiamine transporter, encoded by unknown gene.
- Deoxyguanosine [extracellular_0] + H+ [extracellular_0] => H+ [cytosol_0] + Deoxyguanosine [cytosol_0]. deoxyguanosine transport in via proton symport, encoded by unknown gene.
- Lanosterol [extracellular_0] => Lanosterol [cytosol_0]. ATP-dependent permease AUS1, encoded by unknown gene.
- GTP [extracellular_0] => GTP [cytosol_0]. Nucleoside transport (GTP), encoded by unknown gene.
- L-Tyrosine [extracellular_0] + H+ [extracellular_0] => L-Tyrosine [cytosol_0] + H+ [cytosol_0]. TYRt6 (EC 2.A.3.1.-), encoded by unknown gene.
- H2O [cytosol_0] + ATP [cytosol_0] + Ala-Leu [extracellular_0] => Phosphate [cytosol_0] + Ala-Leu [cytosol_0] + H+ [cytosol_0] + ADP [cytosol_0]. oligopeptide transporting ATPase (EC 3.6.3.23, 3.A.1.5.-), encoded by unknown gene.
- H+ [extracellular_0] + Aminoethanol [extracellular_0] => H+ [cytosol_0] + Aminoethanol [cytosol_0]. ethanolamine transport in/out via proton symport (EC 2.A.3.5.-), encoded by unknown gene.
- CoA [extracellular_0] => CoA [cytosol_0]. CoA transporter, encoded by unknown gene.

Genes: fig|6666666.757263.peg.982, fig|6666666.757263.peg.1462, fig|6666666.757263.peg.600, fig|6666666.757263.peg.860, fig|6666666.757263.peg.1363, fig|6666666.757263.peg.1216, fig|6666666.757263.peg.1215, fig|6666666.757263.peg.1362, fig|6666666.757263.peg.1214, fig|6666666.757263.peg.1361, fig|6666666.757263.peg.53, fig|6666666.757263.peg.158, fig|6666666.757263.peg.983, fig|6666666.757263.peg.358, fig|6666666.757263.peg.1324, fig|6666666.757263.peg.1322, fig|6666666.757263.peg.1323, fig|6666666.757263.peg.553, fig|6666666.757263.peg.857, fig|6666666.757263.peg.855, fig|6666666.757263.peg.856, fig|6666666.757263.peg.1419, fig|6666666.757263.peg.1291, fig|6666666.757263.peg.1420, fig|6666666.757263.peg.1418, fig|6666666.757263.peg.919, fig|6666666.757263.peg.61, fig|6666666.757263.peg.56, fig|6666666.757263.peg.920, fig|6666666.757263.peg.65, fig|6666666.757263.peg.62, fig|6666666.757263.peg.96, fig|6666666.757263.peg.95, fig|6666666.757263.peg.94, fig|6666666.757263.peg.97, fig|6666666.757263.peg.108, fig|6666666.757263.peg.863, fig|6666666.757263.peg.861, fig|6666666.757263.peg.487, fig|6666666.757263.peg.245, fig|6666666.757263.peg.1271, fig|6666666.757263.peg.1270, fig|6666666.757263.peg.1272, fig|6666666.757263.peg.55, fig|6666666.757263.peg.270, fig|6666666.757263.peg.21, fig|6666666.757263.peg.1220, fig|6666666.757263.peg.197, fig|6666666.757263.peg.736, fig|6666666.757263.peg.734, fig|6666666.757263.peg.737, fig|6666666.757263.peg.735, fig|6666666.757263.peg.483

Subsystem: Transport